Cardiolipin Biosynthesis CL(i-13:0/a-17:0/18:2(9Z,11Z)/i-21:0) (SMP0055923, PW056840)

Organism: Homo sapiens
Category: Disease

Reactions:
1. NADH + Dihydroxyacetone phosphate + Hydrogen Ion => NAD + Glycerol 3-phosphate; catalysed by Glycerol-3-phosphate dehydrogenase [NAD(+)], cytoplasmic (GPD1)
2. Isotridecanoyl-CoA + Glycerol 3-phosphate => Coenzyme A + LPA(i-13:0/0:0); catalysed by Glycerol-3-phosphate acyltransferase 1, mitochondrial (GPAM)
3. Anteisoheptadecanoyl-CoA + LPA(i-13:0/0:0) => Coenzyme A + PA(i-13:0/a-17:0); catalysed by 1-acyl-sn-glycerol-3-phosphate acyltransferase epsilon (AGPAT5)
4. Cytidine triphosphate + PA(i-13:0/a-17:0) => CDP-DG(i-13:0/a-17:0) + Pyrophosphate; catalysed by Phosphatidate cytidylyltransferase 2 (CDS2); EC 2.7.7.41
5. CDP-DG(i-13:0/a-17:0) + Glycerol 3-phosphate => Cytidine monophosphate + PGP(i-13:0/a-17:0); catalysed by CDP-diacylglycerol--glycerol-3-phosphate 3-phosphatidyltransferase, mitochondrial (PGS1); EC 2.7.8.5
6. Water + PGP(i-13:0/a-17:0) => PG(i-13:0/a-17:0) + Phosphate; catalysed by Phosphatidylglycerophosphatase and protein-tyrosine phosphatase 1 (PTPMT1)
7. PG(i-13:0/a-17:0) + CDP-DG(18:2(9Z,11Z)/i-21:0) => Cytidine monophosphate + CL(i-13:0/a-17:0/18:2(9Z,11Z)/i-21:0); catalysed by Cardiolipin synthase (CRLS1)

Linked pathways:
Glycolysis via Dihydroxyacetone phosphate

Proteins:
Phosphatidate cytidylyltransferase 2 (CDS2, O95674); Cardiolipin synthase (CRLS1, Q9UJA2); CDP-diacylglycerol--glycerol-3-phosphate 3-phosphatidyltransferase, mitochondrial (PGS1, Q32NB8); Glycerol-3-phosphate acyltransferase 1, mitochondrial (GPAM, Q9HCL2); Glycerol-3-phosphate dehydrogenase [NAD(+)], cytoplasmic (GPD1, P21695); Phosphatidylglycerophosphatase and protein-tyrosine phosphatase 1 (PTPMT1, Q8WUK0); 1-acyl-sn-glycerol-3-phosphate acyltransferase epsilon (AGPAT5, Q9NUQ2)

Metabolites:
Anteisoheptadecanoyl-CoA; CDP-DG(18:2(9Z,11Z)/i-21:0); CDP-DG(i-13:0/a-17:0); CL(i-13:0/a-17:0/18:2(9Z,11Z)/i-21:0); Coenzyme A; Cytidine monophosphate; Cytidine triphosphate; Dihydroxyacetone phosphate; Glycerol 3-phosphate; Hydrogen Ion; Isotridecanoyl-CoA; LPA(i-13:0/0:0); NAD; NADH; PA(i-13:0/a-17:0); PG(i-13:0/a-17:0); PGP(i-13:0/a-17:0); Phosphate; Pyrophosphate; Water

Summary:
Cardiolipin (CL) is an important component of the inner mitochondrial membrane where it constitutes about 20% of the total lipid composition. It is essential for the optimal function of numerous enzymes that are involved in mitochondrial energy metabolism. (Wikipedia) Cardiolipin biosynthesis occurs mainly in the mitochondria, but there also exists an alternative synthesis route for CDP-diacylglycerol that takes place in the endoplasmic reticulum. This second route may supplement this pathway. All membrane-localized enzymes are coloured dark green in the image. First, dihydroxyacetone phosphate (or glycerone phosphate) from glycolysis is used by the cytosolic enzyme glycerol-3-phosphate dehydrogenase [NAD(+)] to synthesize sn-glycerol 3-phosphate. Second, the mitochondrial outer membrane enzyme glycerol-3-phosphate acyltransferase esterifies an acyl-group to the sn-1 position of sn-glycerol 3-phosphate to form 1-acyl-sn-glycerol 3-phosphate (lysophosphatidic acid or LPA). Third, the enzyme 1-acyl-sn-glycerol-3-phosphate acyltransferase converts LPA into phosphatidic acid (PA or 1,2-diacyl-sn-glycerol 3-phosphate) by esterifying an acyl-group to the sn-2 position of the glycerol backbone. PA is then transferred to the inner mitochondrial membrane to continue cardiolipin synthesis. Fourth, magnesium-dependent phosphatidate cytidylyltransferase catalyzes the conversion of PA into CDP-diacylglycerol. Fifth, CDP-diacylglycerol--glycerol-3-phosphate 3-phosphatidyltransferase synthesizes phosphatidylglycerophosphate (PGP). Sixth, phosphatidylglycerophosphatase and protein-tyrosine phosphatase dephosphorylates PGP to form phosphatidylglycerol (PG). Last, cardiolipin synthase catalyzes the synthesis of cardiolipin by transferring a phosphatidyl group from a second CDP-diacylglycerol to PG. It requires a divalent metal cation cofactor. Newly synthesized cardiolipins undergo remodeling, a process carried out by the enzyme tafazzin. A mutated tafazzin gene disrupts this post-synthetic remodeling and causes Barth syndrome (BTHS), an X-linked human disease (PMID: 16973164). BTHS patients seem to lack acyl specificity and consequently, many potential cardiolipin species can exist (PMID: 16226238).

References:
PMID 16678169, PMID 21173190, PMID 22409430, PMID 18238778, PMID 16460752, PMID 24549054, PMID 7772607, PMID 14702039, PMID 17974005